AGORA2 Escherichia coli P0305260 9: genome-scale metabolic model of Escherichia coli P0305260 9 (version 2.01)
AGORA2 reconstructs the metabolism of human-associated microbes: drafts from KBase/ModelSEED refined with the DEMETER pipeline (Heinken et al. 2023, PMID 36658342).

The model has 3182 reactions, 2593 metabolites and 898 genes. Metabolites by compartment: cytosol 1483, extracellular space 555, periplasm 555.

Subsystems (reactions, genes):
- Transport, periplasmatic: 1143, 0
- Exchange/demand reaction: 577, 102
- Glycerophospholipid metabolism: 191, 27
- Drug metabolism: 185, 4
- Fatty acid synthesis: 127, 10
- Nucleotide interconversion: 73, 47
- Reactions with no subsystem: 38, 12
- Cell wall biosynthesis: 36, 22
- Arginine and proline metabolism: 35, 29
- Glycolysis/gluconeogenesis: 33, 40
- Lipopolysaccharide biosynthesis: 30, 20
- Valine, leucine, and isoleucine metabolism: 29, 29
- Ubiquinone and other terpenoid-quinone biosynthesis: 27, 17
- Phenylalanine metabolism: 26, 27
- Pentose phosphate pathway: 26, 20
- Citric acid cycle: 25, 37
- Pyruvate metabolism: 24, 35
- Folate metabolism: 24, 19
- Pyrimidine synthesis: 23, 17
- Starch and sucrose metabolism: 21, 17
- Glycine, serine, alanine, and threonine metabolism: 21, 24
- Methionine and cysteine metabolism: 20, 22
- Vitamin B12 metabolism: 20, 11
- Peptide metabolism: 18, 8
- NAD metabolism: 18, 16
- Fructose and mannose metabolism: 18, 16
- Biotin metabolism: 17, 9
- Glyoxylate and dicarboxylate metabolism: 17, 25
- Pentose and glucuronate interconversions: 16, 15
- Terpenoid backbone biosynthesis: 16, 9
- Lysine metabolism: 15, 12
- Purine catabolism: 14, 16
- Thiamine metabolism: 14, 14
- Vitamin B2 metabolism: 14, 13
- Vitamin B6 metabolism: 13, 13
- Aminosugar metabolism: 13, 13
- Purine synthesis: 13, 13
- CoA synthesis: 12, 10
- Histidine metabolism: 12, 9
- Pyrimidine catabolism: 12, 7
- Propanoate metabolism: 11, 13
- Glutamate metabolism: 11, 16
- Tryptophan metabolism: 11, 13
- Galactose metabolism: 11, 11
- Fatty acid oxidation: 10, 8
- Alanine and aspartate metabolism: 10, 12
- Butanoate metabolism: 9, 10
- Heme synthesis: 9, 8
- Glutathione metabolism: 8, 13
- Sulfur metabolism: 8, 10
- Urea cycle: 7, 10
- Ascorbate and aldarate metabolism: 6, 4
- Tyrosine metabolism: 6, 7
- Nitrogen metabolism: 6, 3
- Unassigned: 5, 3
- Nucleotide salvage pathway: 4, 4
- Others: 4, 4
- Cholesterol metabolism: 4, 3
- Plant polysaccharide degradation: 4, 3
- Bile acid metabolism: 3, 0
- Tetrahydrobiopterin metabolism: 3, 2
- Inositol phosphate metabolism: 3, 1
- ROS detoxification: 3, 6
- Benzoate degradation: 2, 1
- Aminobenzoate degradation: 2, 2
- Beta-alanine metabolism: 2, 2
- Biosynthesis of siderophore group nonribosomal peptides: 2, 2
- Nucleotide sugar metabolism: 2, 3
- tRNA Charging: 2, 2
- Carbon fixation pathways in prokaryotes: 1, 2
- Transport, extracellular: 1, 0
- Heparan sulfate degradation: 1, 1
- Miscellaneous: 1, 2
- Squalene and cholesterol synthesis: 1, 1
- Oxidative phosphorylation: 1, 1
- Selenoamino acid metabolism: 1, 1
- Naphthalene degradation: 1, 3